oleate biosynthesis IV (anaerobic) in an organism or community that the file does not name
Subsystem of Andres (Talon-Jost/SynCom), a genome-scale metabolic model of an organism or community that the file does not name. It holds 56 reactions and 15 genes.

1. Dodecanoyl-[acyl-carrier protein]:malonyl-CoA C-acyltransferase(decarboxylating, oxoacyl- and enoyl-reducing), EC 2.3.1.86
   H+ + NADH + (2E)-Dodecenoyl-[acp] → NAD + Dodecanoyl-ACP  (cytosol)
   Genes: gnl_DSMZ_unitig_0_quiver_consensus_2598392_2596794 or gnl_DSMZ_unitig_0_quiver_consensus_2883828_2885018 or gnl_DSMZ_unitig_0_quiver_consensus_3470051_3471631 or gnl_DSMZ_unitig_0_quiver_consensus_4185976_4184468 or gnl_DSMZ_unitig_0_quiver_consensus_4565180_4563594 or gnl_DSMZ_unitig_0_quiver_consensus_5260070_5258406 or gnl_DSMZ_unitig_0_quiver_consensus_5873916_5872237 or gnl_DSMZ_unitig_0_quiver_consensus_835956_836534
   KEGG R04724; MetaNetX MNXR109080

2. dodecanoyl-[acyl-carrier-protein]:malonyl-[acyl-carrier-protein] C-acyltransferase (decarboxylating), EC 2.3.1.86
   H+ + Dodecanoyl-ACP + Malonyl-acyl-carrierprotein- → CO2 + 3-oxotetradecanoyl-acp + ACP  (cytosol)
   Genes: gnl_DSMZ_unitig_0_quiver_consensus_1908170_1906956 or gnl_DSMZ_unitig_0_quiver_consensus_1968596_1969837 or gnl_DSMZ_unitig_0_quiver_consensus_2598392_2596794 or gnl_DSMZ_unitig_0_quiver_consensus_3470051_3471631 or gnl_DSMZ_unitig_0_quiver_consensus_3985814_3987070 or gnl_DSMZ_unitig_0_quiver_consensus_4185976_4184468 or gnl_DSMZ_unitig_0_quiver_consensus_4565180_4563594 or gnl_DSMZ_unitig_0_quiver_consensus_5260070_5258406 or gnl_DSMZ_unitig_0_quiver_consensus_545906_544686 or gnl_DSMZ_unitig_0_quiver_consensus_5873916_5872237 or gnl_DSMZ_unitig_0_quiver_consensus_835956_836534
   KEGG R04726; MetaNetX MNXR109082

3. (3R)-3-Hydroxytetradecanoyl-[acyl-carrier-protein]:NADP+ oxidoreductase, EC 2.3.1.86
   NADP + HMA ⇌ H+ + NADPH + 3-oxotetradecanoyl-acp  (cytosol)
   Genes: gnl_DSMZ_unitig_0_quiver_consensus_1967312_1968049 or gnl_DSMZ_unitig_0_quiver_consensus_2598392_2596794 or gnl_DSMZ_unitig_0_quiver_consensus_3470051_3471631 or gnl_DSMZ_unitig_0_quiver_consensus_4185976_4184468 or gnl_DSMZ_unitig_0_quiver_consensus_4565180_4563594 or gnl_DSMZ_unitig_0_quiver_consensus_5260070_5258406 or gnl_DSMZ_unitig_0_quiver_consensus_5873916_5872237 or gnl_DSMZ_unitig_0_quiver_consensus_835956_836534
   KEGG R04566; MetaNetX MNXR94944

4. (3R)-3-Hydroxybutanoyl-[acyl-carrier-protein] hydro-lyase, EC 4.2.1.59, 4.2.1.58, 4.2.1.60, 4.2.1.61
   (R)-3-Hydroxybutanoyl-[acyl-carrier protein] → H2O + But-2-enoyl-[acyl-carrier protein]  (cytosol)
   Genes: gnl_DSMZ_unitig_0_quiver_consensus_1337740_1338132 or gnl_DSMZ_unitig_0_quiver_consensus_1908697_1908185
   KEGG R04428; MetaNetX MNXR94886

5. Butyryl-[acyl-carrier protein]:malonyl-CoA C-acyltransferase(decarboxylating, oxoacyl- and enoyl-reducing), EC 2.3.1.86
   H+ + NADH + But-2-enoyl-[acyl-carrier protein] → NAD + Butyryl-ACP  (cytosol)
   Genes: gnl_DSMZ_unitig_0_quiver_consensus_2598392_2596794 or gnl_DSMZ_unitig_0_quiver_consensus_2883828_2885018 or gnl_DSMZ_unitig_0_quiver_consensus_3470051_3471631 or gnl_DSMZ_unitig_0_quiver_consensus_4185976_4184468 or gnl_DSMZ_unitig_0_quiver_consensus_4565180_4563594 or gnl_DSMZ_unitig_0_quiver_consensus_5260070_5258406 or gnl_DSMZ_unitig_0_quiver_consensus_5873916_5872237 or gnl_DSMZ_unitig_0_quiver_consensus_835956_836534
   KEGG R04429; MetaNetX MNXR108883

6. butyryl-[acyl-carrier protein]:malonyl-[acyl-carrier-protein] C-acyltransferase (decarboxylating), EC 2.3.1.86
   H+ + Butyryl-ACP + Malonyl-acyl-carrierprotein- → CO2 + 3-Oxohexanoyl-[acp] + ACP  (cytosol)
   Genes: gnl_DSMZ_unitig_0_quiver_consensus_1908170_1906956 or gnl_DSMZ_unitig_0_quiver_consensus_1968596_1969837 or gnl_DSMZ_unitig_0_quiver_consensus_2598392_2596794 or gnl_DSMZ_unitig_0_quiver_consensus_3470051_3471631 or gnl_DSMZ_unitig_0_quiver_consensus_3985814_3987070 or gnl_DSMZ_unitig_0_quiver_consensus_4185976_4184468 or gnl_DSMZ_unitig_0_quiver_consensus_4565180_4563594 or gnl_DSMZ_unitig_0_quiver_consensus_5260070_5258406 or gnl_DSMZ_unitig_0_quiver_consensus_545906_544686 or gnl_DSMZ_unitig_0_quiver_consensus_5873916_5872237 or gnl_DSMZ_unitig_0_quiver_consensus_835956_836534
   KEGG R04952; MetaNetX MNXR109245

7. (3R)-3-Hydroxyhexanoyl-[acyl-carrier-protein]:NADP+ oxidoreductase, EC 2.3.1.86
   NADP + D-3-Hydroxyhexanoyl-[acp] ⇌ H+ + NADPH + 3-Oxohexanoyl-[acp]  (cytosol)
   Genes: gnl_DSMZ_unitig_0_quiver_consensus_1967312_1968049 or gnl_DSMZ_unitig_0_quiver_consensus_2598392_2596794 or gnl_DSMZ_unitig_0_quiver_consensus_3470051_3471631 or gnl_DSMZ_unitig_0_quiver_consensus_4185976_4184468 or gnl_DSMZ_unitig_0_quiver_consensus_4565180_4563594 or gnl_DSMZ_unitig_0_quiver_consensus_5260070_5258406 or gnl_DSMZ_unitig_0_quiver_consensus_5873916_5872237 or gnl_DSMZ_unitig_0_quiver_consensus_835956_836534
   KEGG R04953; MetaNetX MNXR94952

8. 3-hydroxyacyl-[acyl-carrier-protein] dehydratase (n-C4:0), EC 4.2.1.59, 4.2.1.58, 4.2.1.60, 4.2.1.61
   (R)-3-Hydroxyacyl-[acyl-carrier protein] ⇌ H2O + But-2-enoyl-[acyl-carrier protein]  (cytosol)
   Genes: gnl_DSMZ_unitig_0_quiver_consensus_1337740_1338132 or gnl_DSMZ_unitig_0_quiver_consensus_1908697_1908185

9. (3R)-3-Hydroxybutanoyl-[acyl-carrier-protein] hydro-lyase, EC 2.3.1.86
   D-3-Hydroxyhexanoyl-[acp] ⇌ H2O + (2E)-Hexenoyl-[acp]  (cytosol)
   Genes: gnl_DSMZ_unitig_0_quiver_consensus_1337740_1338132 or gnl_DSMZ_unitig_0_quiver_consensus_1908697_1908185 or gnl_DSMZ_unitig_0_quiver_consensus_2598392_2596794 or gnl_DSMZ_unitig_0_quiver_consensus_3470051_3471631 or gnl_DSMZ_unitig_0_quiver_consensus_4185976_4184468 or gnl_DSMZ_unitig_0_quiver_consensus_4565180_4563594 or gnl_DSMZ_unitig_0_quiver_consensus_5260070_5258406 or gnl_DSMZ_unitig_0_quiver_consensus_5873916_5872237 or gnl_DSMZ_unitig_0_quiver_consensus_835956_836534
   KEGG R04954; MetaNetX MNXR94887

10. Hexanoyl-[acyl-carrier protein]:malonyl-CoA C-acyltransferase(decarboxylating, oxoacyl- and enoyl-reducing), EC 2.3.1.86
   H+ + NADH + (2E)-Hexenoyl-[acp] → NAD + Hexanoyl-ACP  (cytosol)
   Genes: gnl_DSMZ_unitig_0_quiver_consensus_2598392_2596794 or gnl_DSMZ_unitig_0_quiver_consensus_2883828_2885018 or gnl_DSMZ_unitig_0_quiver_consensus_3470051_3471631 or gnl_DSMZ_unitig_0_quiver_consensus_4185976_4184468 or gnl_DSMZ_unitig_0_quiver_consensus_4565180_4563594 or gnl_DSMZ_unitig_0_quiver_consensus_5260070_5258406 or gnl_DSMZ_unitig_0_quiver_consensus_5873916_5872237 or gnl_DSMZ_unitig_0_quiver_consensus_835956_836534
   KEGG R04955; MetaNetX MNXR109246

11. hexanoyl-[acyl-carrier protein]:malonyl-[acyl-carrier-protein] C-acyltransferase (decarboxylating), EC 2.3.1.86
   H+ + Hexanoyl-ACP + Malonyl-acyl-carrierprotein- → CO2 + 3-oxooctanoyl-acp + ACP  (cytosol)
   Genes: gnl_DSMZ_unitig_0_quiver_consensus_1908170_1906956 or gnl_DSMZ_unitig_0_quiver_consensus_1968596_1969837 or gnl_DSMZ_unitig_0_quiver_consensus_2598392_2596794 or gnl_DSMZ_unitig_0_quiver_consensus_3470051_3471631 or gnl_DSMZ_unitig_0_quiver_consensus_3985814_3987070 or gnl_DSMZ_unitig_0_quiver_consensus_4185976_4184468 or gnl_DSMZ_unitig_0_quiver_consensus_4565180_4563594 or gnl_DSMZ_unitig_0_quiver_consensus_5260070_5258406 or gnl_DSMZ_unitig_0_quiver_consensus_545906_544686 or gnl_DSMZ_unitig_0_quiver_consensus_5873916_5872237 or gnl_DSMZ_unitig_0_quiver_consensus_835956_836534
   KEGG R04957; MetaNetX MNXR109248

12. (3R)-3-Hydroxyoctanoyl-[acyl-carrier-protein]:NADP+ oxidoreductase, EC 2.3.1.86
   NADP + (R)-3-Hydroxyoctanoyl-[acyl-carrier protein] ⇌ H+ + NADPH + 3-oxooctanoyl-acp  (cytosol)
   Genes: gnl_DSMZ_unitig_0_quiver_consensus_1967312_1968049 or gnl_DSMZ_unitig_0_quiver_consensus_2598392_2596794 or gnl_DSMZ_unitig_0_quiver_consensus_3470051_3471631 or gnl_DSMZ_unitig_0_quiver_consensus_4185976_4184468 or gnl_DSMZ_unitig_0_quiver_consensus_4565180_4563594 or gnl_DSMZ_unitig_0_quiver_consensus_5260070_5258406 or gnl_DSMZ_unitig_0_quiver_consensus_5873916_5872237 or gnl_DSMZ_unitig_0_quiver_consensus_835956_836534
   KEGG R04536; MetaNetX MNXR94953

13. (3R)-3-Hydroxypalmitoyl-[acyl-carrier-protein] hydro-lyase, EC 2.3.1.86
   R-3-hydroxypalmitoyl-acyl-carrierprotein- ⇌ H2O + (2E)-Hexadecenoyl-[acp]  (cytosol)
   Genes: gnl_DSMZ_unitig_0_quiver_consensus_1337740_1338132 or gnl_DSMZ_unitig_0_quiver_consensus_1908697_1908185 or gnl_DSMZ_unitig_0_quiver_consensus_2598392_2596794 or gnl_DSMZ_unitig_0_quiver_consensus_3470051_3471631 or gnl_DSMZ_unitig_0_quiver_consensus_4185976_4184468 or gnl_DSMZ_unitig_0_quiver_consensus_4565180_4563594 or gnl_DSMZ_unitig_0_quiver_consensus_5260070_5258406 or gnl_DSMZ_unitig_0_quiver_consensus_5873916_5872237 or gnl_DSMZ_unitig_0_quiver_consensus_835956_836534
   KEGG R04544; MetaNetX MNXR94881

14. Hexadecanoyl-[acyl-carrier protein]:malonyl-CoA C-acyltransferase(decarboxylating, oxoacyl- and enoyl-reducing), EC 2.3.1.86
   H+ + NADH + (2E)-Hexadecenoyl-[acp] → NAD + hexadecanoyl-acp  (cytosol)
   Genes: gnl_DSMZ_unitig_0_quiver_consensus_2598392_2596794 or gnl_DSMZ_unitig_0_quiver_consensus_2883828_2885018 or gnl_DSMZ_unitig_0_quiver_consensus_3470051_3471631 or gnl_DSMZ_unitig_0_quiver_consensus_4185976_4184468 or gnl_DSMZ_unitig_0_quiver_consensus_4565180_4563594 or gnl_DSMZ_unitig_0_quiver_consensus_5260070_5258406 or gnl_DSMZ_unitig_0_quiver_consensus_5873916_5872237 or gnl_DSMZ_unitig_0_quiver_consensus_835956_836534
   KEGG R04969; MetaNetX MNXR109258

15. trans hexadecenoyl-[acp] reductase, EC 1.3.1.9
   H+ + NADH + (2E)-Hexadecenoyl-[acp] → NAD + Palmitoyl-ACP  (cytosol)
   Genes: gnl_DSMZ_unitig_0_quiver_consensus_2883828_2885018

16. 3-oxoacyl-[acyl-carrier-protein] synthase (n-C18:0), EC 2.3.1.179, 2.3.1.41
   H+ + Malonyl-acyl-carrierprotein- + Palmitoyl-ACP → CO2 + ACP + 3-Oxooctadecanoyl-[acyl-carrier protein]  (cytosol)
   Genes: gnl_DSMZ_unitig_0_quiver_consensus_1908170_1906956 or gnl_DSMZ_unitig_0_quiver_consensus_1968596_1969837 or gnl_DSMZ_unitig_0_quiver_consensus_3985814_3987070 or gnl_DSMZ_unitig_0_quiver_consensus_545906_544686

17. 3-oxoacyl-[acyl-carrier-protein] reductase (n-C18:0), EC 1.1.1.100
   H+ + NADPH + 3-Oxooctadecanoyl-[acyl-carrier protein] ⇌ NADP + R-3-Hydroxyoctadecanoyl-acyl-carrierprotein-  (cytosol)
   Genes: gnl_DSMZ_unitig_0_quiver_consensus_1967312_1968049

18. 3-hydroxyacyl-[acyl-carrier-protein] dehydratase (n-C18:0), EC 4.2.1.59, 4.2.1.58, 4.2.1.60, 4.2.1.61
   R-3-Hydroxyoctadecanoyl-acyl-carrierprotein- → H2O + trans-octadec-2-enoyl-[acyl-carrier protein]  (cytosol)
   Genes: gnl_DSMZ_unitig_0_quiver_consensus_1337740_1338132 or gnl_DSMZ_unitig_0_quiver_consensus_1908697_1908185
   KEGG R07764; MetaNetX MNXR94883

19. (3R)-3-Hydroxybutanoyl-[acyl-carrier-protein] hydro-lyase, EC 2.3.1.86
   (R)-3-Hydroxyoctanoyl-[acyl-carrier protein] → H2O + (2E)-Octenoyl-[acp]  (cytosol)
   Genes: gnl_DSMZ_unitig_0_quiver_consensus_1337740_1338132 or gnl_DSMZ_unitig_0_quiver_consensus_1908697_1908185 or gnl_DSMZ_unitig_0_quiver_consensus_2598392_2596794 or gnl_DSMZ_unitig_0_quiver_consensus_3470051_3471631 or gnl_DSMZ_unitig_0_quiver_consensus_4185976_4184468 or gnl_DSMZ_unitig_0_quiver_consensus_4565180_4563594 or gnl_DSMZ_unitig_0_quiver_consensus_5260070_5258406 or gnl_DSMZ_unitig_0_quiver_consensus_5873916_5872237 or gnl_DSMZ_unitig_0_quiver_consensus_835956_836534
   KEGG R04537; MetaNetX MNXR94888

20. Octanoyl-[acyl-carrier protein]:malonyl-CoA C-acyltransferase(decarboxylating, oxoacyl- and enoyl-reducing), EC 2.3.1.86
   H+ + NADH + (2E)-Octenoyl-[acp] → NAD + Octanoyl-ACP  (cytosol)
   Genes: gnl_DSMZ_unitig_0_quiver_consensus_2598392_2596794 or gnl_DSMZ_unitig_0_quiver_consensus_2883828_2885018 or gnl_DSMZ_unitig_0_quiver_consensus_3470051_3471631 or gnl_DSMZ_unitig_0_quiver_consensus_4185976_4184468 or gnl_DSMZ_unitig_0_quiver_consensus_4565180_4563594 or gnl_DSMZ_unitig_0_quiver_consensus_5260070_5258406 or gnl_DSMZ_unitig_0_quiver_consensus_5873916_5872237 or gnl_DSMZ_unitig_0_quiver_consensus_835956_836534
   KEGG R04958; MetaNetX MNXR109249

21. Octanoyl-[acyl-carrier protein]:malonyl-[acyl-carrier-protein] C-acyltransferase (decarboxylating), EC 2.3.1.86
   H+ + Octanoyl-ACP + Malonyl-acyl-carrierprotein- → CO2 + 3-oxodecanoyl-acp + ACP  (cytosol)
   Genes: gnl_DSMZ_unitig_0_quiver_consensus_1908170_1906956 or gnl_DSMZ_unitig_0_quiver_consensus_1968596_1969837 or gnl_DSMZ_unitig_0_quiver_consensus_2598392_2596794 or gnl_DSMZ_unitig_0_quiver_consensus_3470051_3471631 or gnl_DSMZ_unitig_0_quiver_consensus_3985814_3987070 or gnl_DSMZ_unitig_0_quiver_consensus_4185976_4184468 or gnl_DSMZ_unitig_0_quiver_consensus_4565180_4563594 or gnl_DSMZ_unitig_0_quiver_consensus_5260070_5258406 or gnl_DSMZ_unitig_0_quiver_consensus_545906_544686 or gnl_DSMZ_unitig_0_quiver_consensus_5873916_5872237 or gnl_DSMZ_unitig_0_quiver_consensus_835956_836534
   KEGG R04960; MetaNetX MNXR109251

22. (3R)-3-Hydroxydecanoyl-[acyl-carrier-protein]:NADP+ oxidoreductase, EC 2.3.1.86
   H+ + NADPH + 3-oxodecanoyl-acp → NADP + (R)-3-Hydroxydecanoyl-[acyl-carrier protein]  (cytosol)
   Genes: gnl_DSMZ_unitig_0_quiver_consensus_1967312_1968049 or gnl_DSMZ_unitig_0_quiver_consensus_2598392_2596794 or gnl_DSMZ_unitig_0_quiver_consensus_3470051_3471631 or gnl_DSMZ_unitig_0_quiver_consensus_4185976_4184468 or gnl_DSMZ_unitig_0_quiver_consensus_4565180_4563594 or gnl_DSMZ_unitig_0_quiver_consensus_5260070_5258406 or gnl_DSMZ_unitig_0_quiver_consensus_5873916_5872237 or gnl_DSMZ_unitig_0_quiver_consensus_835956_836534
   KEGG R04534; MetaNetX MNXR94941

23. (3R)-3-Hydroxybutanoyl-[acyl-carrier-protein] hydro-lyase, EC 2.3.1.86
   (R)-3-Hydroxydecanoyl-[acyl-carrier protein] ⇌ H2O + (2E)-Decenoyl-[acp]  (cytosol)
   Genes: gnl_DSMZ_unitig_0_quiver_consensus_1337740_1338132 or gnl_DSMZ_unitig_0_quiver_consensus_1908697_1908185 or gnl_DSMZ_unitig_0_quiver_consensus_2598392_2596794 or gnl_DSMZ_unitig_0_quiver_consensus_3470051_3471631 or gnl_DSMZ_unitig_0_quiver_consensus_4185976_4184468 or gnl_DSMZ_unitig_0_quiver_consensus_4565180_4563594 or gnl_DSMZ_unitig_0_quiver_consensus_5260070_5258406 or gnl_DSMZ_unitig_0_quiver_consensus_5873916_5872237 or gnl_DSMZ_unitig_0_quiver_consensus_835956_836534
   KEGG R04535; MetaNetX MNXR94876

24. Decanoyl-[acyl-carrier protein]:malonyl-CoA C-acyltransferase(decarboxylating, oxoacyl- and enoyl-reducing), EC 2.3.1.86
   H+ + NADH + (2E)-Decenoyl-[acp] → NAD + Decanoyl-ACP  (cytosol)
   Genes: gnl_DSMZ_unitig_0_quiver_consensus_2598392_2596794 or gnl_DSMZ_unitig_0_quiver_consensus_2883828_2885018 or gnl_DSMZ_unitig_0_quiver_consensus_3470051_3471631 or gnl_DSMZ_unitig_0_quiver_consensus_4185976_4184468 or gnl_DSMZ_unitig_0_quiver_consensus_4565180_4563594 or gnl_DSMZ_unitig_0_quiver_consensus_5260070_5258406 or gnl_DSMZ_unitig_0_quiver_consensus_5873916_5872237 or gnl_DSMZ_unitig_0_quiver_consensus_835956_836534
   KEGG R04961; MetaNetX MNXR109252

25. Decanoyl-[acyl-carrier protein]:malonyl-[acyl-carrier-protein] C-acyltransferase (decarboxylating), EC 2.3.1.86
   H+ + Decanoyl-ACP + Malonyl-acyl-carrierprotein- → CO2 + 3-oxododecanoyl-acp + ACP  (cytosol)
   Genes: gnl_DSMZ_unitig_0_quiver_consensus_1908170_1906956 or gnl_DSMZ_unitig_0_quiver_consensus_1968596_1969837 or gnl_DSMZ_unitig_0_quiver_consensus_2598392_2596794 or gnl_DSMZ_unitig_0_quiver_consensus_3470051_3471631 or gnl_DSMZ_unitig_0_quiver_consensus_3985814_3987070 or gnl_DSMZ_unitig_0_quiver_consensus_4185976_4184468 or gnl_DSMZ_unitig_0_quiver_consensus_4565180_4563594 or gnl_DSMZ_unitig_0_quiver_consensus_5260070_5258406 or gnl_DSMZ_unitig_0_quiver_consensus_545906_544686 or gnl_DSMZ_unitig_0_quiver_consensus_5873916_5872237 or gnl_DSMZ_unitig_0_quiver_consensus_835956_836534
   KEGG R04963; MetaNetX MNXR109254

26. (3R)-3-Hydroxydodecanoyl-[acyl-carrier-protein]:NADP+ oxidoreductase, EC 2.3.1.86
   NADP + D-3-Hydroxydodecanoyl-[acp] ⇌ H+ + NADPH + 3-oxododecanoyl-acp  (cytosol)
   Genes: gnl_DSMZ_unitig_0_quiver_consensus_1967312_1968049 or gnl_DSMZ_unitig_0_quiver_consensus_2598392_2596794 or gnl_DSMZ_unitig_0_quiver_consensus_3470051_3471631 or gnl_DSMZ_unitig_0_quiver_consensus_4185976_4184468 or gnl_DSMZ_unitig_0_quiver_consensus_4565180_4563594 or gnl_DSMZ_unitig_0_quiver_consensus_5260070_5258406 or gnl_DSMZ_unitig_0_quiver_consensus_5873916_5872237 or gnl_DSMZ_unitig_0_quiver_consensus_835956_836534
   KEGG R04964; MetaNetX MNXR94942

27. (3R)-3-Hydroxypalmitoyl-[acyl-carrier-protein] hydro-lyase, EC 2.3.1.86
   HMA ⇌ H2O + (2E)-Tetradecenoyl-[acp]  (cytosol)
   Genes: gnl_DSMZ_unitig_0_quiver_consensus_1337740_1338132 or gnl_DSMZ_unitig_0_quiver_consensus_1908697_1908185 or gnl_DSMZ_unitig_0_quiver_consensus_2598392_2596794 or gnl_DSMZ_unitig_0_quiver_consensus_3470051_3471631 or gnl_DSMZ_unitig_0_quiver_consensus_4185976_4184468 or gnl_DSMZ_unitig_0_quiver_consensus_4565180_4563594 or gnl_DSMZ_unitig_0_quiver_consensus_5260070_5258406 or gnl_DSMZ_unitig_0_quiver_consensus_5873916_5872237 or gnl_DSMZ_unitig_0_quiver_consensus_835956_836534
   KEGG R04568; MetaNetX MNXR94879

28. Tetradecanoyl-[acyl-carrier protein]:malonyl-CoA C-acyltransferase(decarboxylating, oxoacyl- and enoyl-reducing), EC 2.3.1.86
   H+ + NADH + (2E)-Tetradecenoyl-[acp] → NAD + Myristoyl-ACP  (cytosol)
   Genes: gnl_DSMZ_unitig_0_quiver_consensus_2598392_2596794 or gnl_DSMZ_unitig_0_quiver_consensus_2883828_2885018 or gnl_DSMZ_unitig_0_quiver_consensus_3470051_3471631 or gnl_DSMZ_unitig_0_quiver_consensus_4185976_4184468 or gnl_DSMZ_unitig_0_quiver_consensus_4565180_4563594 or gnl_DSMZ_unitig_0_quiver_consensus_5260070_5258406 or gnl_DSMZ_unitig_0_quiver_consensus_5873916_5872237 or gnl_DSMZ_unitig_0_quiver_consensus_835956_836534
   KEGG R04966; MetaNetX MNXR109255

29. Tetradecanoyl-[acyl-carrier protein]:malonyl-[acyl-carrier-protein] C-acyltransferase (decarboxylating), EC 2.3.1.86
   H+ + Myristoyl-ACP + Malonyl-acyl-carrierprotein- → CO2 + 3-oxohexadecanoyl-acp + ACP  (cytosol)
   Genes: gnl_DSMZ_unitig_0_quiver_consensus_1908170_1906956 or gnl_DSMZ_unitig_0_quiver_consensus_1968596_1969837 or gnl_DSMZ_unitig_0_quiver_consensus_2598392_2596794 or gnl_DSMZ_unitig_0_quiver_consensus_3470051_3471631 or gnl_DSMZ_unitig_0_quiver_consensus_3985814_3987070 or gnl_DSMZ_unitig_0_quiver_consensus_4185976_4184468 or gnl_DSMZ_unitig_0_quiver_consensus_4565180_4563594 or gnl_DSMZ_unitig_0_quiver_consensus_5260070_5258406 or gnl_DSMZ_unitig_0_quiver_consensus_545906_544686 or gnl_DSMZ_unitig_0_quiver_consensus_5873916_5872237 or gnl_DSMZ_unitig_0_quiver_consensus_835956_836534
   KEGG R04968; MetaNetX MNXR109257

30. (3R)-3-Hydroxypalmitoyl-[acyl-carrier-protein]:NADP+ oxidoreductase, EC 2.3.1.86
   NADP + R-3-hydroxypalmitoyl-acyl-carrierprotein- ⇌ H+ + NADPH + 3-oxohexadecanoyl-acp  (cytosol)
   Genes: gnl_DSMZ_unitig_0_quiver_consensus_1967312_1968049 or gnl_DSMZ_unitig_0_quiver_consensus_2598392_2596794 or gnl_DSMZ_unitig_0_quiver_consensus_3470051_3471631 or gnl_DSMZ_unitig_0_quiver_consensus_4185976_4184468 or gnl_DSMZ_unitig_0_quiver_consensus_4565180_4563594 or gnl_DSMZ_unitig_0_quiver_consensus_5260070_5258406 or gnl_DSMZ_unitig_0_quiver_consensus_5873916_5872237 or gnl_DSMZ_unitig_0_quiver_consensus_835956_836534
   KEGG R04543; MetaNetX MNXR94946

31. (3R)-3-Hydroxybutanoyl-[acyl-carrier protein]:NADP+ oxidoreductase, EC 2.3.1.86
   NADP + (R)-3-Hydroxybutanoyl-[acyl-carrier protein] ⇌ H+ + NADPH + Acetoacetyl-ACP  (cytosol)
   Genes: gnl_DSMZ_unitig_0_quiver_consensus_1967312_1968049 or gnl_DSMZ_unitig_0_quiver_consensus_2598392_2596794 or gnl_DSMZ_unitig_0_quiver_consensus_3470051_3471631 or gnl_DSMZ_unitig_0_quiver_consensus_4185976_4184468 or gnl_DSMZ_unitig_0_quiver_consensus_4565180_4563594 or gnl_DSMZ_unitig_0_quiver_consensus_5260070_5258406 or gnl_DSMZ_unitig_0_quiver_consensus_5873916_5872237 or gnl_DSMZ_unitig_0_quiver_consensus_835956_836534
   KEGG R04533; MetaNetX MNXR94951

32. Acyl-[acyl-carrier-protein]:malonyl-[acyl-carrier-protein] C-acyltransferase (decarboxylating), EC 2.3.1.86
   H+ + Malonyl-acyl-carrierprotein- + Acetyl-ACP → CO2 + Acetoacetyl-ACP + ACP  (cytosol)
   Genes: gnl_DSMZ_unitig_0_quiver_consensus_1908170_1906956 or gnl_DSMZ_unitig_0_quiver_consensus_1968596_1969837 or gnl_DSMZ_unitig_0_quiver_consensus_2598392_2596794 or gnl_DSMZ_unitig_0_quiver_consensus_3470051_3471631 or gnl_DSMZ_unitig_0_quiver_consensus_3985814_3987070 or gnl_DSMZ_unitig_0_quiver_consensus_4185976_4184468 or gnl_DSMZ_unitig_0_quiver_consensus_4565180_4563594 or gnl_DSMZ_unitig_0_quiver_consensus_5260070_5258406 or gnl_DSMZ_unitig_0_quiver_consensus_545906_544686 or gnl_DSMZ_unitig_0_quiver_consensus_5873916_5872237 or gnl_DSMZ_unitig_0_quiver_consensus_835956_836534
   KEGG R04355; MetaNetX MNXR100912

33. acyl-[acyl-carrier-protein]:NAD+ oxidoreductase, EC 1.3.1.9
   H+ + NADH + trans-2,3-Dehydroacyl-[acyl-carrier protein] → NAD + Acyl-[acyl-carrier protein]  (cytosol)
   Genes: gnl_DSMZ_unitig_0_quiver_consensus_2883828_2885018
   KEGG R01403; MetaNetX MNXR106970

34. (3R)-3-Hydroxypalmitoyl-[acyl-carrier protein] hydro-lyase, EC 4.2.1.59, 4.2.1.58, 4.2.1.60, 4.2.1.61
   R-3-hydroxypalmitoyl-acyl-carrierprotein- ⇌ H2O + 2-Hexadecenoyl-[acyl-carrier protein]  (cytosol)
   Genes: gnl_DSMZ_unitig_0_quiver_consensus_1337740_1338132 or gnl_DSMZ_unitig_0_quiver_consensus_1908697_1908185

35. rxn07579, EC 1.3.1.9
   H+ + NADH + (2E)-Octadecenoyl-[acp] → NAD + Stearoyl-[acyl-carrier protein]  (cytosol)
   Genes: gnl_DSMZ_unitig_0_quiver_consensus_2883828_2885018
   KEGG R07765; MetaNetX MNXR111353

36. 3-oxoacyl-[acyl-carrier-protein] synthase (n-C12:1), EC 2.3.1.179, 2.3.1.41
   H+ + Malonyl-acyl-carrierprotein- + cis-dec-3-enoyl-[acyl-carrier protein] → CO2 + ACP + 3-oxo-cis-dodec-5-enoyl-[acyl-carrier protein]  (cytosol)
   Genes: gnl_DSMZ_unitig_0_quiver_consensus_1908170_1906956 or gnl_DSMZ_unitig_0_quiver_consensus_1968596_1969837 or gnl_DSMZ_unitig_0_quiver_consensus_3985814_3987070 or gnl_DSMZ_unitig_0_quiver_consensus_545906_544686

37. 3-oxoacyl-[acyl-carrier-protein] reductase (n-C12:1), EC 1.1.1.100
   H+ + NADPH + 3-oxo-cis-dodec-5-enoyl-[acyl-carrier protein] ⇌ NADP + (R)-3-hydroxy-cis-dodec-5-enoyl-[acyl-carrier protein]  (cytosol)
   Genes: gnl_DSMZ_unitig_0_quiver_consensus_1967312_1968049

38. 3-hydroxyacyl-[acyl-carrier-protein] dehydratase (n-C12:1), EC 4.2.1.59, 4.2.1.58, 4.2.1.60, 4.2.1.61
   (R)-3-hydroxy-cis-dodec-5-enoyl-[acyl-carrier protein] → H2O + trans-3-cis-5-dodecenoyl-[acyl-carrier protein]  (cytosol)
   Genes: gnl_DSMZ_unitig_0_quiver_consensus_1337740_1338132 or gnl_DSMZ_unitig_0_quiver_consensus_1908697_1908185

39. enoyl-[acyl-carrier-protein] reductase (NADH) (n-C12:1), EC 1.3.1.9
   H+ + NADH + trans-3-cis-5-dodecenoyl-[acyl-carrier protein] ⇌ NAD + cis-dodec-5-enoyl-[acyl-carrier protein]  (cytosol)
   Genes: gnl_DSMZ_unitig_0_quiver_consensus_2883828_2885018

40. 3-oxoacyl-[acyl-carrier-protein] synthase (n-C14:1), EC 2.3.1.179, 2.3.1.41
   H+ + Malonyl-acyl-carrierprotein- + cis-dodec-5-enoyl-[acyl-carrier protein] → CO2 + ACP + 3-oxo-cis-myristol-7-eoyl-[acyl-carrier protein]  (cytosol)
   Genes: gnl_DSMZ_unitig_0_quiver_consensus_1908170_1906956 or gnl_DSMZ_unitig_0_quiver_consensus_1968596_1969837 or gnl_DSMZ_unitig_0_quiver_consensus_3985814_3987070 or gnl_DSMZ_unitig_0_quiver_consensus_545906_544686

41. 3-oxoacyl-[acyl-carrier-protein] reductase (n-C14:1), EC 1.1.1.100
   H+ + NADPH + 3-oxo-cis-myristol-7-eoyl-[acyl-carrier protein] ⇌ NADP + (R)-3-hydroxy-cis-myristol-7-eoyl-[acyl-carrier protein]  (cytosol)
   Genes: gnl_DSMZ_unitig_0_quiver_consensus_1967312_1968049

42. 3-hydroxyacyl-[acyl-carrier-protein] dehydratase (n-C14:1), EC 4.2.1.59, 4.2.1.58, 4.2.1.60, 4.2.1.61
   (R)-3-hydroxy-cis-myristol-7-eoyl-[acyl-carrier protein] → H2O + trans-3-cis-7-myristoleoyl-[acyl-carrier protein]  (cytosol)
   Genes: gnl_DSMZ_unitig_0_quiver_consensus_1337740_1338132 or gnl_DSMZ_unitig_0_quiver_consensus_1908697_1908185

43. enoyl-[acyl-carrier-protein] reductase (NADH) (n-C14:1), EC 1.3.1.9
   H+ + NADH + trans-3-cis-7-myristoleoyl-[acyl-carrier protein] ⇌ NAD + Tetradecenoyl-ACP  (cytosol)
   Genes: gnl_DSMZ_unitig_0_quiver_consensus_2883828_2885018

44. 3-oxoacyl-[acyl-carrier-protein] synthase (n-C16:1), EC 2.3.1.179, 2.3.1.41
   H+ + Malonyl-acyl-carrierprotein- + Tetradecenoyl-ACP → CO2 + ACP + 3-oxo-cis-palm-9-eoyl-[acyl-carrier protein]  (cytosol)
   Genes: gnl_DSMZ_unitig_0_quiver_consensus_1908170_1906956 or gnl_DSMZ_unitig_0_quiver_consensus_1968596_1969837 or gnl_DSMZ_unitig_0_quiver_consensus_3985814_3987070 or gnl_DSMZ_unitig_0_quiver_consensus_545906_544686

45. 3-oxoacyl-[acyl-carrier-protein] reductase (n-C16:1), EC 1.1.1.100
   H+ + NADPH + 3-oxo-cis-palm-9-eoyl-[acyl-carrier protein] ⇌ NADP + (R)-3-hydroxy-cis-palm-9-eoyl-[acyl-carrier protein]  (cytosol)
   Genes: gnl_DSMZ_unitig_0_quiver_consensus_1967312_1968049

46. 3-hydroxyacyl-[acyl-carrier-protein] dehydratase (n-C16:1), EC 4.2.1.59, 4.2.1.58, 4.2.1.60, 4.2.1.61
   (R)-3-hydroxy-cis-palm-9-eoyl-[acyl-carrier protein] → H2O + trans-3-cis-9-palmitoleoyl-[acyl-carrier protein]  (cytosol)
   Genes: gnl_DSMZ_unitig_0_quiver_consensus_1337740_1338132 or gnl_DSMZ_unitig_0_quiver_consensus_1908697_1908185

47. enoyl-[acyl-carrier-protein] reductase (NADH) (n-C16:1), EC 1.3.1.9
   H+ + NADH + trans-3-cis-9-palmitoleoyl-[acyl-carrier protein] ⇌ NAD + Hexadecenoyl-ACP  (cytosol)
   Genes: gnl_DSMZ_unitig_0_quiver_consensus_2883828_2885018

48. 3-oxoacyl-[acyl-carrier-protein] synthase (n-C18:1), EC 2.3.1.179, 2.3.1.41
   H+ + Malonyl-acyl-carrierprotein- + Hexadecenoyl-ACP → CO2 + ACP + 3-oxo-cis-vacc-11-enoyl-[acyl-carrier protein]  (cytosol)
   Genes: gnl_DSMZ_unitig_0_quiver_consensus_1908170_1906956 or gnl_DSMZ_unitig_0_quiver_consensus_1968596_1969837 or gnl_DSMZ_unitig_0_quiver_consensus_3985814_3987070 or gnl_DSMZ_unitig_0_quiver_consensus_545906_544686

49. 3-oxoacyl-[acyl-carrier-protein] reductase (n-C18:1), EC 1.1.1.100
   H+ + NADPH + 3-oxo-cis-vacc-11-enoyl-[acyl-carrier protein] ⇌ NADP + (R)-3-hydroxy-cis-vacc-11-enoyl-[acyl-carrier protein]  (cytosol)
   Genes: gnl_DSMZ_unitig_0_quiver_consensus_1967312_1968049

50. 3-hydroxyacyl-[acyl-carrier-protein] dehydratase (n-C18:1), EC 4.2.1.59, 4.2.1.58, 4.2.1.60, 4.2.1.61
   (R)-3-hydroxy-cis-vacc-11-enoyl-[acyl-carrier protein] → H2O + trans-3-cis-11-vacceoyl-[acyl-carrier protein]  (cytosol)
   Genes: gnl_DSMZ_unitig_0_quiver_consensus_1337740_1338132 or gnl_DSMZ_unitig_0_quiver_consensus_1908697_1908185

51. enoyl-[acyl-carrier-protein] reductase (NADH) (n-C18:1), EC 1.3.1.9
   H+ + NADH + trans-3-cis-11-vacceoyl-[acyl-carrier protein] ⇌ NAD + Octadecenoyl-ACP  (cytosol)
   Genes: gnl_DSMZ_unitig_0_quiver_consensus_2883828_2885018

52. b-ketoacyl synthetase (Iso-C14:0), EC 2.3.1.179, 2.3.1.41
   12 H+ + 8 NADPH + 4 Malonyl-acyl-carrierprotein- + Iso-C6:0 ACP → 4 H2O + 4 CO2 + 8 NADP + 4 ACP + Iso-C14:0 ACP  (cytosol)
   Genes: gnl_DSMZ_unitig_0_quiver_consensus_1908170_1906956 or gnl_DSMZ_unitig_0_quiver_consensus_1968596_1969837 or gnl_DSMZ_unitig_0_quiver_consensus_3985814_3987070 or gnl_DSMZ_unitig_0_quiver_consensus_545906_544686

53. b-ketoacyl synthetase (Iso-C15:0), EC 2.3.1.179, 2.3.1.41
   12 H+ + 8 NADPH + 4 Malonyl-acyl-carrierprotein- + Iso-C7:0 ACP → 4 H2O + 4 CO2 + 8 NADP + 4 ACP + iso-C15:0 ACP  (cytosol)
   Genes: gnl_DSMZ_unitig_0_quiver_consensus_1908170_1906956 or gnl_DSMZ_unitig_0_quiver_consensus_1968596_1969837 or gnl_DSMZ_unitig_0_quiver_consensus_3985814_3987070 or gnl_DSMZ_unitig_0_quiver_consensus_545906_544686

54. b-ketoacyl synthetase (C15:0), EC 2.3.1.179, 2.3.1.41
   15 H+ + 10 NADPH + 5 Malonyl-acyl-carrierprotein- + Fatty Acid (n-C5:0 ACP) → 5 H2O + 5 CO2 + 10 NADP + 5 ACP + pentadecanoyl-ACP (n-C15:0ACP)  (cytosol)
   Genes: gnl_DSMZ_unitig_0_quiver_consensus_1908170_1906956 or gnl_DSMZ_unitig_0_quiver_consensus_1968596_1969837 or gnl_DSMZ_unitig_0_quiver_consensus_3985814_3987070 or gnl_DSMZ_unitig_0_quiver_consensus_545906_544686

55. b-ketoacyl synthetase (Iso-C16:0), EC 2.3.1.179, 2.3.1.41
   15 H+ + 10 NADPH + 5 Malonyl-acyl-carrierprotein- + Iso-C6:0 ACP → 5 H2O + 5 CO2 + 10 NADP + 5 ACP + Iso-C16:0 ACP  (cytosol)
   Genes: gnl_DSMZ_unitig_0_quiver_consensus_1908170_1906956 or gnl_DSMZ_unitig_0_quiver_consensus_1968596_1969837 or gnl_DSMZ_unitig_0_quiver_consensus_3985814_3987070 or gnl_DSMZ_unitig_0_quiver_consensus_545906_544686

56. b-ketoacyl synthetase (C17:0), EC 2.3.1.179, 2.3.1.41
   18 H+ + 12 NADPH + 6 Malonyl-acyl-carrierprotein- + Fatty Acid (n-C5:0 ACP) → 6 H2O + 6 CO2 + 12 NADP + 6 ACP + heptadecanoyl-ACP (n-C17:0ACP)  (cytosol)
   Genes: gnl_DSMZ_unitig_0_quiver_consensus_1908170_1906956 or gnl_DSMZ_unitig_0_quiver_consensus_1968596_1969837 or gnl_DSMZ_unitig_0_quiver_consensus_3985814_3987070 or gnl_DSMZ_unitig_0_quiver_consensus_545906_544686